Organism: Homo sapiens
Category: Metabolic

## Summary
A triglyceride (TG, triacylglycerol, TAG, or triacylglyceride) is an ester derived from glycerol and three fatty acids. Triglycerides are the main constituents of body fat in humans and other animals, as well as vegetable fat. They are also present in the blood to enable the bidirectional transference of adipose fat and blood glucose from the liver, and are a major component of human skin oils. (Wikipedia) De novo biosynthesis of triglycerides is also known as the phosphatidic acid pathway, and it is mainly associated with the liver and adipose tissue. All membrane-localized enzymes are coloured dark green in the image. First, dihydroxyacetone phosphate (or glycerone phosphate) from glycolysis is used by the cytosolic enzyme glycerol-3-phosphate dehydrogenase [NAD(+)] to synthesize sn-glycerol 3-phosphate. Second, the mitochondrial outer membrane enzyme glycerol-3-phosphate acyltransferase esterifies an acyl-group to the sn-1 position of sn-glycerol 3-phosphate to form 1-acyl-sn-glycerol 3-phosphate (lysophosphatidic acid or LPA). The next three steps are localized to the endoplasmic reticulum membrane. The enzyme 1-acyl-sn-glycerol-3-phosphate acyltransferase converts LPA into phosphatidic acid (1,2-diacyl-sn-glycerol 3-phosphate) by esterifying an acyl-group to the sn-2 position of the glycerol backbone. Next, magnesium-dependent phosphatidate phosphatase catalyzes the conversion of phosphatidic acid into diacylglycerol. Last, the enzyme diacylglycerol O-acyltransferase synthesizes triacylglycerol from diacylglycerol and a fatty acyl-CoA.

## Reactions
1. NADH + Dihydroxyacetone phosphate + Hydrogen Ion => NAD + Glycerol 3-phosphate; catalysed by Glycerol-3-phosphate dehydrogenase [NAD(+)], cytoplasmic (GPD1)
2. Heneicosanoyl-CoA + Glycerol 3-phosphate => Coenzyme A + LPA(21:0/0:0); catalysed by Glycerol-3-phosphate acyltransferase 1, mitochondrial (GPAM)
3. LPA(21:0/0:0) + Pentadecanoyl-CoA => Coenzyme A + PA(21:0/15:0); catalysed by 1-acyl-sn-glycerol-3-phosphate acyltransferase alpha (AGPAT1)
4. Water + PA(21:0/15:0) => DG(21:0/15:0/0:0) + Phosphate; catalysed by Phosphatidate phosphatase LPIN1 (LPIN1)
5. DG(21:0/15:0/0:0) + Tridecanoyl-CoA => Coenzyme A + TG(21:0/15:0/13:0); catalysed by Diacylglycerol O-acyltransferase 1 (DGAT1)

## Linked pathways
Glycolysis via Dihydroxyacetone phosphate

## Proteins
Glycerol-3-phosphate acyltransferase 1, mitochondrial (GPAM, Q9HCL2); Glycerol-3-phosphate dehydrogenase [NAD(+)], cytoplasmic (GPD1, P21695); 1-acyl-sn-glycerol-3-phosphate acyltransferase alpha (AGPAT1, Q99943); Diacylglycerol O-acyltransferase 1 (DGAT1, O75907); Phosphatidate phosphatase LPIN1 (LPIN1, Q14693)

## Metabolites
Coenzyme A; DG(21:0/15:0/0:0); Dihydroxyacetone phosphate; Glycerol 3-phosphate; Heneicosanoyl-CoA; Hydrogen Ion; LPA(21:0/0:0); NAD; NADH; PA(21:0/15:0); Pentadecanoyl-CoA; Phosphate; TG(21:0/15:0/13:0); Tridecanoyl-CoA; Water

## References
PMID 18238778, PMID 21873652, PMID 16214399, PMID 8944226, PMID 24549054, PMID 7772607, PMID 14702039, PMID 17974005

Pathway: De Novo Triacylglycerol Biosynthesis TG(21:0/15:0/13:0) (SMP0026333, PW027208)